One subsystem of Automatic model generated with PRIAM (SantosRAC/UNICAMP_RACSMaster), a genome-scale metabolic model of an organism or community that the file does not name: 8 reactions and 9 genes.
The model file names no subsystems; reactions are grouped by the subsystem or pathway that their identifiers have in BiGG, VMH, KEGG or MetaCyc, so a group may be only a fragment of its pathway.

reaction | equation | compartment | EC | gene rule | PMID
Carbonic acid hydro-lyase | H2O + CO2 -> H+ + HCO3- | UNK_COMP | - | evm_model_KI545851_1_213 | -
Cyanate C-N-lyase | H+ + Cyanate + HCO3- -> Carbamate + CO2 | UNK_COMP | - | evm_model_KI545862_1_551 | -
carbamate hydro-lyase | Carbamate -> Ammonia + CO2 | UNK_COMP | - | evm_model_KI545862_1_551 | -
ammonium-hydroxide:NAD(P)+ oxidoreductase | 3 NADP+ + Ammonia + 2 H2O <-> 3 H+ + 3 NADPH + Nitrite | UNK_COMP | - | evm_model_KI545861_1_128 | -
nitrite:quinone oxidoreductase | Nitrate + Hydroquinone <-> Nitrite + Quinone + H2O | UNK_COMP | - | - | -
NADPH:nitrate oxidoreductase | NADP+ + Nitrite + H2O <-> H+ + NADPH + Nitrate | UNK_COMP | - | evm_model_KI545884_1_289 or evm_model_KI545861_1_127 | -
ammonium-hydroxide:NADP+ oxidoreductase | 3 NAD+ + Ammonia + 2 H2O -> 3 H+ + 3 NADH + Nitrite | UNK_COMP | - | evm_model_KI545861_1_128 | -
ATP:carbamate phosphotransferase | ADP + Carbamoyl phosphate -> Carbamate + ATP | UNK_COMP | - | evm_model_KI545859_1_170 or evm_model_KI545868_1_94 or evm_model_KI545865_1_9 or evm_model_KI545852_1_131 | -

Subsystem: Nitrogen metabolism